CS_bin_1_pep (JianfengLiu1/Biohydrogen_GEMs_iMeta): Murein Recycling
Organism: an organism or community that the file does not name
14 reactions and 9 genes.
The model file names no subsystems; reactions are grouped by the subsystem or pathway that their identifiers have in BiGG, VMH, KEGG or MetaCyc, so a group may be only a fragment of its pathway.

- D-Alanyl-D-alanine + H2O → 2 D-Alanine in the periplasm. D alanine D alanine dipeptidase (EC 3.4.13.22), no gene assigned.
- H2O + Two disacharide linked murein units, pentapeptide crosslinked tetrapeptide (A2pm->D-ala) (middle of chain) → Two linked disacharide pentapeptide and tetrapeptide murein units (uncrosslinked, middle of chain) in the periplasm. Murein D,D-endopeptidase (murein5px4p) (periplasm), encoded by CS_bin_1_GM001672.
- H2O + Three disacharide linked murein units (tetrapeptide crosslinked tetrapeptide (A2pm->D-ala) & tetrapeptide corsslinked tetrapeptide (A2pm->D-ala)) (middle of chain) → Three disacharide linked murein units (tetrapeptide crosslinked tetrapeptide (A2pm->D-ala), one uncrosslinked tetrapaptide) (middle of chain) in the periplasm. Murein D,D-endopeptidase (murein4px4px4p) (periplasm), encoded by CS_bin_1_GM001672.
- Three disacharide linked murein units (tetrapeptide crosslinked tetrapeptide (A2pm->D-ala), one uncrosslinked tetrapaptide) (middle of chain) → N-Acetyl-D-glucosamine(anhydrous)N-Acetylmuramyl-tetrapeptide + Two disacharide linked murein units, tetrapeptide corsslinked tetrapeptide (A2pm->D-ala) (middle of chain) in the periplasm. Murein lytic transglycosylase (murein4px4p4p) (periplasm), encoded by CS_bin_1_GM000640 or CS_bin_1_GM001105 or CS_bin_1_GM001422 or CS_bin_1_GM001849.
- N-Acetyl-D-glucosamine(anhydrous)N-Acetylmuramyl-tetrapeptide + H2O → L-alanine-D-glutamate-meso-2,6-diaminoheptanedioate-D-alanine + N-Acetyl-D-glucosamine(anhydrous)N-Acetylmuramic acid in the periplasm. N-Acetyl-D-glucosamine(anhydrous)N-Acetylmuramyl-tetrapeptide amidase (periplasm), encoded by CS_bin_1_GM000310.
- H2O + Two disacharide linked murein units, tetrapeptide corsslinked tetrapeptide (A2pm->D-ala) (middle of chain) → Two linked disacharide tetrapeptide murein units (uncrosslinked, middle of chain) in the periplasm. Murein D,D-endopeptidase (murein4px4p) (periplasm), encoded by CS_bin_1_GM001672.
- Two linked disacharide tetrapeptide murein units (uncrosslinked, middle of chain) → 2 N-Acetyl-D-glucosamine(anhydrous)N-Acetylmuramyl-tetrapeptide in the periplasm. Murein lytic transglycosylase (murein4p4p) (periplasm), encoded by CS_bin_1_GM000640 or CS_bin_1_GM001105 or CS_bin_1_GM001422 or CS_bin_1_GM001849.
- H2O + Two disacharide linked murein units, tripeptide crosslinked tripeptide (A2pm->A2pm) (middle of chain) → Two linked disacharide tripeptide murein units (uncrosslinked, middle of chain) in the periplasm. Murein L,D-endopeptidase (murein3px3p) (periplasm), encoded by CS_bin_1_GM000432 or CS_bin_1_GM001106 or CS_bin_1_GM001140.
- Two linked disacharide tripeptide murein units (uncrosslinked, middle of chain) → 2 N-Acetyl-D-glucosamine(anhydrous)N-Acetylmuramyl-tripeptide in the periplasm. Murein lytic transglycosylase (murein3p3p) (periplasm), encoded by CS_bin_1_GM000640 or CS_bin_1_GM001105 or CS_bin_1_GM001422 or CS_bin_1_GM001849.
- N-Acetyl-D-glucosamine(anhydrous)N-Acetylmuramyl-tripeptide + H2O → L-alanine-D-glutamate-meso-2,6-diaminoheptanedioate + N-Acetyl-D-glucosamine(anhydrous)N-Acetylmuramic acid in the periplasm. N-Acetyl-D-glucosamine(anhydrous)N-Acetylmuramyl-tripeptide amidase (periplasm), encoded by CS_bin_1_GM000310.
- L-alanine-D-glutamate-meso-2,6-diaminoheptanedioate [periplasm] + ATP [cytosol] + H2O [cytosol] → L-alanine-D-glutamate-meso-2,6-diaminoheptanedioate [cytosol] + ADP [cytosol] + H+ [cytosol] + Phosphate [cytosol]. Tripeptide (LalaDgluMdap) transport via ABC system (periplasm), no gene assigned.
- L-alanine-D-glutamate-meso-2,6-diaminoheptanedioate + ATP + UDP-N-acetylmuramate → ADP + H+ + Phosphate + UDP-N-acetylmuramoyl-L-alanyl-D-gamma-glutamyl-meso-2,6-diaminopimelate in the cytosol. UDP-N-acetylmuramate:L-alanyl-gamma-D-glutamyl-meso-diaminopimelate ligase, no gene assigned.
- H2O + Two disacharide linked murein units, pentapeptide corsslinked tripeptide (A2pm->A2pm) (middle of chain) → Two linked disacharide pentapeptide and tripeptide murein units (uncrosslinked, middle of chain) in the periplasm. Murein L,D-endopeptidase (murein5px3p) (periplasm), encoded by CS_bin_1_GM000432 or CS_bin_1_GM001106 or CS_bin_1_GM001140.
- Two linked disacharide tetrapeptide and tripeptide murein units (uncrosslinked, middle of chain) → N-Acetyl-D-glucosamine(anhydrous)N-Acetylmuramyl-tripeptide + N-Acetyl-D-glucosamine(anhydrous)N-Acetylmuramyl-tetrapeptide in the periplasm. Murein lytic transglycosylase (murein4p3p) (periplasm), encoded by CS_bin_1_GM000640 or CS_bin_1_GM001105 or CS_bin_1_GM001422 or CS_bin_1_GM001849.